De Novo Triacylglycerol Biosynthesis TG(20:0/16:0/i-12:0) (SMP0109158, PW110201)

Organism: Bos taurus
Category: Metabolic

Reactions
1. NADH + Dihydroxyacetone phosphate + Hydrogen Ion => NAD + Glycerol 3-phosphate; catalysed by Glycerol-3-phosphate dehydrogenase [NAD(+)], cytoplasmic (GPD1)
2. Eicosanoyl-CoA + Glycerol 3-phosphate => Coenzyme A + LPA(20:0/0:0); catalysed by Dihydroxyacetone phosphate acyltransferase (GNPAT)
3. Transport: LPA(20:0/0:0) [Mitochondrial Outer Membrane] => LPA(20:0/0:0) [Endoplasmic Reticulum Membrane]
4. LPA(20:0/0:0) + Palmityl-CoA => Coenzyme A + PA(20:0/16:0); catalysed by 1-acyl-sn-glycerol-3-phosphate acyltransferase alpha (AGPAT1)
5. Water + PA(20:0/16:0) => DG(20:0/16:0/0:0) + Phosphate; catalysed by Lipin 1 (LPIN1)
6. DG(20:0/16:0/0:0) + Isododecanoyl-CoA => Coenzyme A + TG(20:0/16:0/i-12:0); catalysed by Diacylglycerol O-acyltransferase 1 (DGAT1)

Linked pathways
Glycolysis via Dihydroxyacetone phosphate

Proteins
Glycerol-3-phosphate dehydrogenase [NAD(+)], cytoplasmic (GPD1, Q5EA88); Dihydroxyacetone phosphate acyltransferase (GNPAT, A4IF87); Lipin 1 (LPIN1, E1BPE8); Diacylglycerol O-acyltransferase 1 (DGAT1, Q8MK44); 1-acyl-sn-glycerol-3-phosphate acyltransferase alpha (AGPAT1, Q95JH2)

Metabolites
Coenzyme A; DG(20:0/16:0/0:0); Dihydroxyacetone phosphate; Eicosanoyl-CoA; Glycerol 3-phosphate; Hydrogen Ion; Isododecanoyl-CoA; LPA(20:0/0:0); NAD; NADH; PA(20:0/16:0); Palmityl-CoA; Phosphate; TG(20:0/16:0/i-12:0); Water

Summary
A triglyceride (TG, triacylglycerol, TAG, or triacylglyceride) is an ester derived from glycerol and three fatty acids. Triglycerides are the main constituents of body fat in humans and other animals, as well as vegetable fat. They are also present in the blood to enable the bidirectional transference of adipose fat and blood glucose from the liver, and are a major component of human skin oils (Wikipedia). De novo biosynthesis of triglycerides is also known as the phosphatidic acid pathway, and it is mainly associated with the liver and adipose tissue. All membrane-localized enzymes are coloured dark green in the image. First, dihydroxyacetone phosphate (or glycerone phosphate) from glycolysis is used by the cytosolic enzyme glycerol-3-phosphate dehydrogenase [NAD(+)] to synthesize sn-glycerol 3-phosphate. Second, the mitochondrial outer membrane enzyme glycerol-3-phosphate acyltransferase esterifies an acyl-group to the sn-1 position of sn-glycerol 3-phosphate to form 1-acyl-sn-glycerol 3-phosphate (lysophosphatidic acid or LPA). The next three steps are localized to the endoplasmic reticulum membrane. The enzyme 1-acyl-sn-glycerol-3-phosphate acyltransferase converts LPA into phosphatidic acid (1,2-diacyl-sn-glycerol 3-phosphate) by esterifying an acyl-group to the sn-2 position of the glycerol backbone. Next, magnesium-dependent phosphatidate phosphatase catalyzes the conversion of phosphatidic acid into diacylglycerol. Last, the enzyme diacylglycerol O-acyltransferase synthesizes triacylglycerol from diacylglycerol and a fatty acyl-CoA.